Path2Models BMID000000142822: Valine, leucine and isoleucine biosynthesis
Organism: Chlamydia trachomatis serovar A (strain A2497)
1 reaction and 1 gene.
The model assigns no subsystems; reactions are grouped by the KEGG pathway of their KEGG reaction, so a group may be only a fragment of its pathway. Arrows are two-way because the pipeline did not curate directions.

- H(+) + NADH(2-) + NH4(+) + 4-methyl-2-oxopentanoate <-> L-leucine zwitterion + H2O + NAD(+) in the intracellular. L-leucine:NAD+ oxidoreductase (deaminating) (EC 1.4.1.9), encoded by MetaCyc_GJU4_822_MONOMER.